One subsystem of 1262799.0 (lanl/friendlyNets), a genome-scale metabolic model of Clostridium sp. CAG:354: 6 reactions and 2 genes.
The model file names no subsystems; reactions are grouped by the subsystem or pathway that their identifiers have in BiGG, VMH, KEGG or MetaCyc, so a group may be only a fragment of its pathway.

1. L-glutamine:D-fructose-6-phosphate isomerase (deaminating), EC 2.6.1.16
   L-Glutamine + D-fructose-6-phosphate <=> L-Glutamate + D-Glucosamine phosphate  (cytosol)
   Genes: CDE11152.1

2. L-Aspartate:2-oxoglutarate aminotransferase, EC 2.6.1.1
   L-Glutamate + Oxaloacetate => 2-Oxoglutarate + L-Aspartate  (cytosol)

3. L-glutamate:NAD+ oxidoreductase (transaminating), EC 1.4.1.14
   NADH + 2-Oxoglutarate + L-Glutamine + H+ => NAD + 2 L-Glutamate  (cytosol)

4. L-aspartate:L-glutamine amido-ligase (AMP-forming), EC 6.3.5.4
   L-Glutamine + H2O + ATP + L-Aspartate => L-Asparagine + PPi + AMP + L-Glutamate + 2 H+  (cytosol)
   Genes: CDE11401.1

5. L-Alanine:NAD+ oxidoreductase (deaminating), EC 1.4.1.1
   NADH + NH3 + Pyruvate + H+ => H2O + NAD + L-Alanine  (cytosol)

6. L-glutamine:D-fructose-6-phosphate isomerase (deaminating), EC 2.6.1.16
   6-O-phosphonato-beta-D-fructofuranose + L-Glutamine => L-Glutamate + D-Glucosamine phosphate  (cytosol)

Subsystem: Alanine, aspartate and glutamate metabolism